Xenobiotic tolerance in an organism or community that the file does not name
Subsystem of SRR9205783.asm1 (Gibbons-Lab/2021_microbiome_course_data), a genome-scale metabolic model of an organism or community that the file does not name. It holds 11 reactions and 4 genes.
The model file names no subsystems; reactions are grouped by the subsystem or pathway that their identifiers have in BiGG, VMH, KEGG or MetaCyc, so a group may be only a fragment of its pathway.

- H+ + 2 NADPH + 2 4 6 Trinitrotoluene → 4 Hydroxylamino 2 6 dinitrotoluene + H2O + 2 NADP+ in the cytosol. TNT nitroreductase 4 Hydroxylamino 2 6 dinitrotoluene, encoded by k141_19_38.
- 4 Hydroxylamino 2 6 dinitrotoluene + 2 4 6 trinitrotoluene Meisenheimer dihydride complex → N N bis 3 5 dinitrotolyl amine + H2O + Nitrite in the cytosol. 2 4 6 dinitrotoluene meisenheimer dihydrideTNT derived hydroxylamines condensation, spontaneous (no gene).
- N N bis 3 5 dinitrotolyl amine [cytosol] + H+ [periplasm] → N N bis 3 5 dinitrotolyl amine [extracellular space] + H+ [cytosol]. N N bis 3 5 dinitrotolyl  amine extrusion pump, encoded by k141_100_85 and k141_100_86 and k141_100_87.
- H+ + 2 NADH + 2 4 6 Trinitrotoluene → 4 Hydroxylamino 2 6 dinitrotoluene + H2O + 2 NAD+ in the cytosol. TNT nitroreductase 4 Hydroxylamino 2 6 dinitrotoluene, encoded by k141_19_38.
- H+ + 2 NADPH + 2 4 6 Trinitrotoluene → 2 Hydroxylamino 4 6 dinitrotoluene + H2O + 2 NADP+ in the cytosol. TNT nitroreductase 2 Hydroxylamino 4 6 dinitrotoluene, encoded by k141_19_38.
- 2 Hydroxylamino 4 6 dinitrotoluene + 2 4 6 trinitrotoluene Meisenheimer dihydride complex → N 2 methyl 3 5 dinitrophenyl 4 methyl 3 5 dinitroaniline + H2O + Nitrite in the cytosol. 2 4 6 dinitrotoluene meisenheimer dihydrideTNT derived hydroxylamines condensation, spontaneous (no gene).
- N 2 methyl 3 5 dinitrophenyl 4 methyl 3 5 dinitroaniline [cytosol] + H+ [periplasm] → N 2 methyl 3 5 dinitrophenyl 4 methyl 3 5 dinitroaniline [extracellular space] + H+ [cytosol]. N  2 methyl 3 5 dinitrophenyl  4 methyl 3 5 dinitroaniline extrusion pump, encoded by k141_100_85 and k141_100_86 and k141_100_87.
- H+ + 2 NADH + 2 4 6 Trinitrotoluene → 2 Hydroxylamino 4 6 dinitrotoluene + H2O + 2 NAD+ in the cytosol. TNT nitroreductase 2 Hydroxylamino 4 6 dinitrotoluene, encoded by k141_19_38.
- H+ + NADPH + 2 2 4 6 Trinitrotoluene → NADP+ + 2 2 4 6 Trinitrotoluene Meisenheimer monohydride complex in the cytosol. TNT nitroreductase Meisenheimer monohydride complex forming, no gene assigned.
- H+ + NADPH + 2 2 4 6 Trinitrotoluene Meisenheimer monohydride complex → NADP+ + 2 2 4 6 trinitrotoluene Meisenheimer dihydride complex in the cytosol. TNT nitroreductase Meisenheimer dihydride complex forming, no gene assigned.
- H+ [periplasm] + 2 4 6 Trinitrotoluene [cytosol] → H+ [cytosol] + 2 4 6 Trinitrotoluene [extracellular space]. 2 4 6 trinitrotoluene extrusion pump, encoded by k141_100_85 and k141_100_86 and k141_100_87.

Genes: k141_100_85, k141_100_86, k141_100_87, k141_19_38